AGORA2 Streptococcus mitis 11 5: Glycine, serine, alanine, and threonine metabolism
Organism: Streptococcus mitis 11 5
11 reactions and 15 genes.

1. aspartate kinase, irreversible
   L-aspartate + ATP → 4-Phospho-L-aspartate + ADP  (cytosol)
   Genes: 1239792.3.1249.peg

2. aspartate-semialdehyde dehydrogenase, EC 1.2.1.11
   L-Aspartate 4-semialdehyde + NADP+ + phosphate ⇌ 4-Phospho-L-aspartate + H+ + NADPH  (cytosol)
   Genes: 1239792.3.79_2.peg

3. choline dehydrogenase, EC 1.1.1.-, 1.1.1.1
   Choline + NAD+ → betaine aldehyde + H+ + NADH  (cytosol)
   Genes: WP_004257473.1 or D064_RS17815 or D064_RS20235 or D064_RS19040

4. glycine cleavage complex, EC 2.1.2.10
   S-Aminomethyldihydrolipoylprotein + 5,6,7,8-Tetrahydrofolate → Dihydrolipolprotein + 5,10-Methylenetetrahydrofolate + Ammonium  (cytosol)
   Genes: WP_004259145.1 or D064_RS20265

5. Glycine Hydroxymethyltransferase, Reversible, EC 2.1.2.1
   L-serine + 5,6,7,8-Tetrahydrofolate ⇌ Glycine + H2O + 5,10-Methylenetetrahydrofolate  (cytosol)
   Genes: 1239792.3.89.peg or 1239792.3.90.peg

6. homoserine dehydrogenase (NADH), EC 1.1.1.3
   L-homoserine + NAD+ ⇌ L-Aspartate 4-semialdehyde + H+ + NADH  (cytosol)
   Genes: 1239792.3.1389.peg

7. homoserine dehydrogenase (NADPH), EC 1.1.1.3
   L-homoserine + NADP+ ⇌ L-Aspartate 4-semialdehyde + H+ + NADPH  (cytosol)
   Genes: 1239792.3.1389.peg

8. homoserine kinase, EC 2.7.1.39
   ATP + L-homoserine → ADP + H+ + O-phosphonato-L-homoserine(2-)  (cytosol)
   Genes: 1239792.3.1390_6.peg

9. Threonine Synthase, EC 4.2.3.1
   H2O + O-phosphonato-L-homoserine(2-) → phosphate + L-threonine  (cytosol)
   Genes: 1239792.3.1898.peg

10. L-Threonine Deaminase, EC 4.3.1.19
   L-threonine → 2-Oxobutanoate + Ammonium  (cytosol)
   Genes: 1239792.3.1182_1.peg

11. Phosphoserine Phosphatase (L-Serine), EC 3.1.3.3
   H2O + O-Phospho-L-serine → phosphate + L-serine  (cytosol)
   Genes: 1239792.3.54_4.peg